One subsystem of Lactobacillus paracasei strain DmW_181 (Tjmoutinho/Lactobacillus), a genome-scale metabolic model of Lacticaseibacillus paracasei: 8 reactions and 5 genes.
The model file names no subsystems; reactions are grouped by the subsystem or pathway that their identifiers have in BiGG, VMH, KEGG or MetaCyc, so a group may be only a fragment of its pathway.

reaction | equation | compartment | EC | gene rule | PMID
D-erythrose 4-phosphate:NAD+ oxidoreductase | H2O + NAD + D-Erythrose4-phosphate -> NADH + 2 H+ + 4-Phosphoerythronate | cytosol | 1.2.1.72 | 1597__SBML_DOTpSBML_DOT__peg_._2774 | -
NAD-dependent threonine 4-phosphate dehydrogenase | NAD + 4-(Phosphonooxy)-threonine <-> NADH + H+ + 2-Amino-3-oxo-4-phosphonooxybutyrate | cytosol | 1.1.1.262 | 1597__SBML_DOTpSBML_DOT__peg_._1656 or 1597__SBML_DOTpSBML_DOT__peg_._1656 | -
rxn05116 | H+ + 2-Amino-3-oxo-4-phosphonooxybutyrate -> CO2 + 3-Amino-2-oxopropyl phosphate | cytosol | - | 1597__SBML_DOTpSBML_DOT__peg_._1656 | -
ATP:pyridoxal 5'-phosphotransferase | ATP + Pyridoxal <-> ADP + Pyridoxal phosphate + H+ | cytosol | 2.7.1.35 | 1597__SBML_DOTpSBML_DOT__peg_._348 or 1597__SBML_DOTpSBML_DOT__peg_._2286 | -
O-Phospho-4-hydroxy-L-threonine phospho-lyase (adding water) | H2O + 4-(Phosphonooxy)-threonine -> Phosphate + 4-Hydroxy-L-threonine | cytosol | 4.2.3.1 | 1597__SBML_DOTpSBML_DOT__peg_._2285 | -
ATP:pyridoxine 5'-phosphotransferase | ATP + Pyridoxol <-> ADP + H+ + Pyridoxine phosphate | cytosol | 2.7.1.-, 2.7.1.35 | 1597__SBML_DOTpSBML_DOT__peg_._348 or 1597__SBML_DOTpSBML_DOT__peg_._2286 | -
ATP:pyridoxal 5'-phosphotransferase | ATP + PM <-> ADP + H+ + Pyridoxamine phosphate | cytosol | 2.7.1.35 | 1597__SBML_DOTpSBML_DOT__peg_._348 or 1597__SBML_DOTpSBML_DOT__peg_._2286 | -
Pyridoxal 5-phosphate synthase | L-Glutamine + Glyceraldehyde3-phosphate + D-Ribulose5-phosphate -> 3 H2O + Phosphate + Pyridoxal phosphate + L-Glutamate + H+ | cytosol | - | - | -

Subsystem: Vitamin B6 metabolism